Cardiolipin synthesis in Homo sapiens
Subsystem of S1SBMLmodel (MolecularBioinformatics/NAD-GSMM), a genome-scale metabolic model of Homo sapiens. It holds 9 reactions and 7 genes.

1. GLYK ATP + Glycerol --> ADP + sn-Glycerol 3-phosphate (GLYK), EC 2.7.1.30
   ATP + Glycerol -> ADP + sn-Glycerol 3-phosphate + H  (unknownCompartment1)
   Genes: GK

2. GLYC3Ptm Glycerol 3-phosphate transport - diffusion (GLYC3Ptm)
   sn-Glycerol 3-phosphate [unknownCompartment1] + 1.64 Proton Motive Force [unknownCompartment2] -> sn-Glycerol 3-phosphate [unknownCompartment2] + 1.64 Proton Motive Force [unknownCompartment1]

3. GPAMm hsB MitoCore sn-Glycerol 3-phosphate + Acyl-CoA --> 1-Acyl-sn-glycerol 3-phosphate + CoA (GPAMm_hsB_MitoCore), EC 2.3.1.15
   sn-Glycerol 3-phosphate + Palmitoyl-CoA -> 1-Acyl-sn-glycerol 3-phosphate + CoA  (unknownCompartment2)
   Genes: GPAT2

4. PGPPTm CDP-diacylglycerol + sn-Glycerol 3-phosphate --> CMP + Phosphatidylglycerophosphate (PGPPTm), EC 2.7.8.5
   CDP-diacylglycerol + sn-Glycerol 3-phosphate -> CMP + H + Phosphatidylglycerophosphate  (unknownCompartment2)
   Genes: PGS1

5. PGPP hsm MitoCore Phosphatidylglycerophosphate + H2O --> Phosphatidylglycerol + Orthophosphate (PGPP_hsm_MitoCore), EC 3.1.3.27
   H2O + Phosphatidylglycerophosphate -> Phosphatidylglycerol + Orthophosphate  (unknownCompartment2)
   Genes: PTPMT1

6. CLS hsm MitoCore Phosphatidylglycerol + CDP-diacylglycerol --> Cardiolipin + CMP (CLS_hsm_MitoCore), EC 2.7.8.41
   CDP-diacylglycerol + Phosphatidylglycerol -> Cardiolipin + CMP + H  (unknownCompartment2)
   Genes: CRLS1

7. CLPN MitoCore 2 Phosphatidylglycerol --> Cardiolipin + Glycerol (CLPN_MitoCore), EC 2.7.8.-
   2 Phosphatidylglycerol <-> Cardiolipin + Glycerol  (unknownCompartment2)
   Genes: CRLS1

8. CDSm CTP + Phosphatidate --> Diphosphate + CDP-diacylglycerol (CDSm), EC 2.7.7.41
   CTP + H + Phosphatidate <-> CDP-diacylglycerol + Diphosphate  (unknownCompartment2)
   Genes: TAMM41

9. CYTK1m ATP + CMP --> ADP + CDP (CYTK1m), EC 2.7.4.14
   ATP + CMP <-> ADP + CDP  (unknownCompartment2)
   Genes: CMPK2

Genes: GK, GPAT2, TAMM41, PGS1, PTPMT1, CRLS1, CMPK2